40324.967 (emmamglass/ProbioticsAndWomensHealth): Arachidonic acid metabolism
Organism: Stenotrophomonas maltophilia
4 reactions and 5 genes.
The model file names no subsystems; reactions are grouped by the subsystem or pathway that their identifiers have in BiGG, VMH, KEGG or MetaCyc, so a group may be only a fragment of its pathway.
The model names genes by KEGG entries, such as buj:BurJV3_3501. These are probably homologs, not this organism's own genes.

1. (7E,9E,11Z,14Z)-(5S,6S)-5,6-Epoxyicosa-7,9,11,14-Tetraenoate Hydrolase, EC 3.3.2.6
   Leukotriene B4 => LTA4 + H2O  (cytosol)
   Genes: buj:BurJV3_3501

2. Glutathione: 15-HPETE oxidoreductase, EC 1.11.1.9
   15(S)-HPETE + 2 GSH => Oxidized glutathione + 15(S)-HETE + H2O  (cytosol)
   Genes: smz:SMD_4218 or smt:Smal_2660 or aprs:BI364_05210

3. Glutathione: 5-HPETE oxidoreductase, EC 1.11.1.9
   5(S)-HPETE + 2 GSH => 5-HETE + H2O + Oxidized glutathione  (cytosol)
   Genes: smz:SMD_4218 or smt:Smal_2660 or aprs:BI364_05210

4. (5Z,13E)-(15S)-9alpha,11alpha,15-trihydroxyprosta-5,13-, EC 1.1.1.184, 1.1.1.189
   Dinoprostone + NADPH + H+ <=> PGF2a + NADP  (cytosol)
   Genes: hoh:Hoch_4302

Genes: buj:BurJV3_3501, smz:SMD_4218, smt:Smal_2660, aprs:BI364_05210, hoh:Hoch_4302